Carbon fixation pathways in prokaryotes in Flexibacter litoralis (strain ATCC 23117 / DSM 6794 / NBRC 15988 / NCIMB 1366 / Sio-4)
Subsystem of Path2Models BMID000000142774, a genome-scale metabolic model of Flexibacter litoralis (strain ATCC 23117 / DSM 6794 / NBRC 15988 / NCIMB 1366 / Sio-4). It holds 26 reactions and 40 genes.
The model assigns no subsystems; reactions are grouped by the KEGG pathway of their KEGG reaction, so a group may be only a fragment of its pathway. Arrows are two-way because the pipeline did not curate directions.

1. Succinate:CoA ligase (ADP-forming), EC 6.2.1.4, 6.2.1.5
   ADP + phosphate + succinyl-CoA(5-) <-> CoA + succinate(2-) + ATP  (intracellular)
   Genes: Fleli_2540 or Fleli_3992
   KEGG R00405

2. Succinate:(acceptor) oxidoreductase, EC 1.3.5.1, 1.3.99.1
   H(+) + succinate(2-) + FAD <-> H(+) + FADH2 + fumarate(2-)  (intracellular)
   Genes: Fleli_2686 or Fleli_2687 or Fleli_2688
   KEGG R00408

3. (S)-malate hydro-lyase (fumarate-forming), EC 4.2.1.2
   H2O + fumarate(2-) <-> (S)-malate  (intracellular)
   Genes: Fleli_3025
   KEGG R01082

4. (S)-malate:NAD+ oxidoreductase, EC 1.1.1.299, 1.1.1.37, 1.1.1.38
   H(+) + NADH(2-) + oxaloacetate <-> NAD(+) + (S)-malate  (intracellular)
   Genes: Fleli_1366
   KEGG R00342

5. succinyl-CoA:malate CoA-transferase, EC 2.8.3.-
   succinyl-CoA(5-) + (S)-malate <-> (S)-malyl-CoA + succinate(2-)  (intracellular)
   Genes: Fleli_2540 or Fleli_3992
   KEGG R00406

6. (S)-3-Hydroxybutanoyl-CoA:NAD+ oxidoreductase, EC 1.1.1.157, 1.1.1.211, 1.1.1.35
   H(+) + NADH(2-) + acetoacetyl-CoA(4-) <-> (S)-3-hydroxybutanoyl-CoA(4-) + NAD(+)  (intracellular)
   Genes: Fleli_3467 or Fleli_1400
   KEGG R01975

7. (S)-3-Hydroxybutanoyl-CoA hydro-lyase, EC 4.2.1.-, 4.2.1.116, 4.2.1.17, 4.2.1.55
   H2O + crotonoyl-CoA(4-) <-> (S)-3-hydroxybutanoyl-CoA(4-)  (intracellular)
   Genes: Fleli_3516
   KEGG R03026

8. 5-methyltetrahydrofolate:NAD+ oxidoreductase, EC 1.5.1.20
   H(+) + NADH(2-) + (6R)-5,10-methylenetetrahydrofolate <-> 5-methyltetrahydrofolate(2-) + NAD(+)  (intracellular)
   Genes: Fleli_0888
   KEGG R07168

9. isocitrate hydro-lyase (cis-aconitate-forming), EC 4.2.1.3
   H2O + cis-aconitate(3-) <-> isocitrate(3-)  (intracellular)
   Genes: Fleli_2493
   KEGG R01900

10. Isocitrate:NADP+ oxidoreductase (decarboxylating), EC 1.1.1.42
   CO(2) + 2-oxoglutarate + NADPH <-> NADP(+) + isocitrate(3-)  (intracellular)
   Genes: Fleli_0310
   KEGG R00267

11. 5,10-methylenetetrahydrofolate:NADP+ oxidoreductase, EC 1.5.1.5
   (6R)-5,10-methylenetetrahydrofolate + NADP(+) <-> (6R)-5,10-methenyltetrahydrofolate + NADPH  (intracellular)
   Genes: Fleli_1732
   KEGG R01220

12. 5,10-Methenyltetrahydrofolate 5-hydrolase (decyclizing), EC 3.5.4.9, 6.3.4.3
   H2O + (6R)-5,10-methenyltetrahydrofolate <-> H(+) + 10-formyltetrahydrofolate(2-)  (intracellular)
   Genes: Fleli_1732
   KEGG R01655

13. Formate:tetrahydrofolate ligase (ADP-forming), EC 3.5.4.9, 6.3.4.3
   ATP + formate + (6S)-5,6,7,8-tetrahydrofolate <-> 10-formyltetrahydrofolate(2-) + ADP + phosphate  (intracellular)
   Genes: Fleli_0956 or Fleli_3434
   KEGG R00943

14. citrate hydro-lyase (cis-aconitate-forming), EC 4.2.1.3, 4.2.1.4
   H2O + cis-aconitate(3-) <-> citrate  (intracellular)
   Genes: Fleli_2493
   KEGG R01325

15. acetyl-CoA:oxaloacetate C-acetyltransferase [(pro-S)-carboxymethyl-forming, ADP-phosphorylating], EC 2.3.3.8, 4.1.3.6
   CoA + citrate + ATP <-> acetyl-CoA(4-) + oxaloacetate + ADP + phosphate  (intracellular)
   Genes: Fleli_0981
   KEGG R00352

16. Acetate:CoA ligase (AMP-forming), EC 6.2.1.1
   diphosphate(3-) + AMP + acetyl-CoA(4-) <-> CoA + acetate + ATP  (intracellular)
   Genes: Fleli_3118 or Fleli_3392
   KEGG R00235

17. Acetyl-CoA:acetyl-CoA C-acetyltransferase, EC 2.3.1.16, 2.3.1.9
   CoA + acetoacetyl-CoA(4-) <-> 2 acetyl-CoA(4-)  (intracellular)
   Genes: Fleli_1909
   KEGG R00238

18. Acetyl-CoA:carbon-dioxide ligase (ADP-forming), EC 6.4.1.2
   H(+) + malonyl-CoA(5-) + ADP + phosphate <-> acetyl-CoA(4-) + ATP + bicarbonate  (intracellular)
   Genes: Fleli_0439 or Fleli_0440 or Fleli_1607 or Fleli_1744
   KEGG R00742

19. Pyruvate:carbon-dioxide ligase (ADP-forming), EC 6.4.1.1
   pyruvate + ATP + bicarbonate <-> H(+) + oxaloacetate + ADP + phosphate  (intracellular)
   Genes: Fleli_3616
   KEGG R00344

20. phosphate:oxaloacetate carboxy-lyase (adding phosphate;phosphoenolpyruvate-forming), EC 4.1.1.31
   H(+) + oxaloacetate + phosphate <-> CO(2) + H2O + phosphoenolpyruvate  (intracellular)
   Genes: Fleli_0046
   KEGG R00345

21. pyruvate:ferredoxin 2-oxidoreductase (CoA-acetylating), EC 1.2.7.-, 1.2.7.1
   H(+) + CO(2) + reduced ferredoxin + acetyl-CoA(4-) <-> CoA + oxidized ferredoxin + pyruvate  (intracellular)
   Genes: Fleli_0115 or Fleli_0138 or Fleli_1620 or Fleli_1910 or Fleli_3779
   KEGG R01196

22. 2-oxoglutarate:ferredoxin oxidoreductase (decarboxylating), EC 1.2.7.3
   2 H(+) + CO(2) + 2 reduced ferredoxin + succinyl-CoA(5-) <-> CoA + 2 oxidized ferredoxin + 2-oxoglutarate  (intracellular)
   Genes: Fleli_0218 or Fleli_1168 or Fleli_1910 or Fleli_3692 or Fleli_3779
   KEGG R01197

23. ATP:pyruvate,water phosphotransferase, EC 2.7.9.2
   H2O + pyruvate + ATP <-> 2 H(+) + AMP + phosphoenolpyruvate + phosphate  (intracellular)
   Genes: Fleli_3637
   KEGG R00199

24. Propanoyl-CoA:carbon-dioxide ligase (ADP-forming), EC 6.4.1.3
   H(+) + (S)-methylmalonyl-CoA(5-) + ADP + phosphate <-> ATP + bicarbonate + propionyl-CoA(4-)  (intracellular)
   Genes: Fleli_2133
   KEGG R01859

25. (R)-Methylmalonyl-CoA CoA-carbonylmutase, EC 5.4.99.2
   succinyl-CoA(5-) <-> (R)-methylmalonyl-CoA(5-)  (intracellular)
   Genes: Fleli_0025 or Fleli_0690 or Fleli_1246
   KEGG R00833

26. Methylmalonyl-CoA epimerase, EC 5.1.99.1
   (R)-methylmalonyl-CoA(5-) <-> (S)-methylmalonyl-CoA(5-)  (intracellular)
   Genes: Fleli_3147
   KEGG R02765

Genes: Fleli_3118, Fleli_3392, Fleli_2540, Fleli_3992, Fleli_3025, Fleli_2493, Fleli_1366, Fleli_3616, Fleli_3467, Fleli_1400, Fleli_1909, Fleli_0025, Fleli_0690, Fleli_1246, Fleli_3147, Fleli_2133, Fleli_0310, Fleli_0439, Fleli_0440, Fleli_1607, Fleli_1744, Fleli_2686, Fleli_2687, Fleli_2688, Fleli_0888, Fleli_1732, Fleli_0956, Fleli_3434, Fleli_0115, Fleli_0138, Fleli_1620, Fleli_1910, Fleli_3779, Fleli_0981, Fleli_0046, Fleli_3637, Fleli_0218, Fleli_1168, Fleli_3692, Fleli_3516